O-glycan degradation in Escherichia coli KTE60
Subsystem of AGORA2 Escherichia coli KTE60, a genome-scale metabolic model of Escherichia coli KTE60, version 2.01. It holds 5 reactions and 3 genes.

reaction | equation | compartment | EC | gene rule | PMID
GD1b synthase | CMP-N-acetyl-beta-neuraminate(2-) + ganglioside GM1 <=> CMP + GD1b + proton | cytosol | - | WP_000347211.1 or A1SS_RS08385 | -
GD2 synthase | N-Acetyl-D-galactosaminyl-1,4-beta-N-acetylneuraminyl-2,3-alpha-D- galactosyl-1,4-beta-D-glucosylceramide + CMP-N-acetyl-beta-neuraminate(2-) <=> CMP + GD2 + proton | cytosol | - | WP_000347211.1 or A1SS_RS08385 | -
GQ1 synthase | CMP-N-acetyl-beta-neuraminate(2-) + GT1a <=> CMP + GQ1 + proton | cytosol | - | A1SS_RS08385 or WP_000347211.1 | -
GT1b synthase | CMP-N-acetyl-beta-neuraminate(2-) + N-acetylneuraminosyl-D-galactosyl-N-acetyl-D-galactosaminyl-(N-acetylneuraminosyl)-D-galactosyl-D-glucosylceramide dianion <=> CMP + GT1b + proton | cytosol | - | WP_000347211.1 or A1SS_RS08385 | -
Sialidase, Cytosol (Neu2) | GT1b + Water => N-acetylneuraminate + GD1b | cytosol | - | WP_000871498.1 | -